modelKMX_COL (edkerk/pcSecYeastSpecies): Transport (part 91 of 111)
Organism: an organism or community that the file does not name
21465 reactions and 269 genes.
The model file names no subsystems; reactions are grouped by the subsystem or pathway that their identifiers have in BiGG, VMH, KEGG or MetaCyc, so a group may be only a fragment of its pathway.

16613. antiport: H+ vs L-phenylalanine [e]<=>[c] (r_1468_1_rvs)
   H+ [extracellular] + L-phenylalanine [cytoplasm] => H+ [cytoplasm] + L-phenylalanine [extracellular]
   Genes: KLMA_80174

16614. symport: H+, L-phenylalanine [e]=>[c] (r_1371_2)
   H+ [extracellular] + L-phenylalanine [extracellular] => H+ [cytoplasm] + L-phenylalanine [cytoplasm]
   Genes: KLMA_70214

16615. antiport: H+ vs L-phenylalanine [e]<=>[c] (r_1468_20_rvs)
   H+ [extracellular] + L-phenylalanine [cytoplasm] => H+ [cytoplasm] + L-phenylalanine [extracellular]
   Genes: KLMA_20544

16616. symport: H+, L-phenylalanine [e]=>[c] (r_1371_20)
   H+ [extracellular] + L-phenylalanine [extracellular] => H+ [cytoplasm] + L-phenylalanine [cytoplasm]
   Genes: KLMA_80416

16617. antiport: H+ vs L-phenylalanine [e]<=>[c] (r_1468_21_rvs)
   H+ [extracellular] + L-phenylalanine [cytoplasm] => H+ [cytoplasm] + L-phenylalanine [extracellular]
   Genes: KLMA_20151

16618. symport: H+, L-phenylalanine [e]=>[c] (r_1371_21)
   H+ [extracellular] + L-phenylalanine [extracellular] => H+ [cytoplasm] + L-phenylalanine [cytoplasm]
   Genes: KLMA_30017

16619. antiport: H+ vs L-phenylalanine [e]<=>[c] (r_1468_22_rvs)
   H+ [extracellular] + L-phenylalanine [cytoplasm] => H+ [cytoplasm] + L-phenylalanine [extracellular]
   Genes: KLMA_40084

16620. symport: H+, L-phenylalanine [e]=>[c] (r_1371_22)
   H+ [extracellular] + L-phenylalanine [extracellular] => H+ [cytoplasm] + L-phenylalanine [cytoplasm]
   Genes: KLMA_60221

16621. antiport: H+ vs L-phenylalanine [e]<=>[c] (r_1468_23_rvs)
   H+ [extracellular] + L-phenylalanine [cytoplasm] => H+ [cytoplasm] + L-phenylalanine [extracellular]
   Genes: KLMA_50139

16622. symport: H+, L-phenylalanine [e]=>[c] (r_1371_23)
   H+ [extracellular] + L-phenylalanine [extracellular] => H+ [cytoplasm] + L-phenylalanine [cytoplasm]
   Genes: KLMA_50232

16623. antiport: H+ vs L-phenylalanine [e]<=>[c] (r_1468_2_rvs)
   H+ [extracellular] + L-phenylalanine [cytoplasm] => H+ [cytoplasm] + L-phenylalanine [extracellular]
   Genes: KLMA_40123

16624. symport: H+, L-phenylalanine [e]=>[c] (r_1371_24)
   H+ [extracellular] + L-phenylalanine [extracellular] => H+ [cytoplasm] + L-phenylalanine [cytoplasm]
   Genes: KLMA_30352

16625. antiport: H+ vs L-phenylalanine [e]<=>[c] (r_1468_3_rvs)
   H+ [extracellular] + L-phenylalanine [cytoplasm] => H+ [cytoplasm] + L-phenylalanine [extracellular]
   Genes: KLMA_60074

16626. symport: H+, L-phenylalanine [e]=>[c] (r_1371_25)
   H+ [extracellular] + L-phenylalanine [extracellular] => H+ [cytoplasm] + L-phenylalanine [cytoplasm]
   Genes: KLMA_50507

16627. antiport: H+ vs L-phenylalanine [e]<=>[c] (r_1468_4_rvs)
   H+ [extracellular] + L-phenylalanine [cytoplasm] => H+ [cytoplasm] + L-phenylalanine [extracellular]
   Genes: KLMA_10789

16628. symport: H+, L-phenylalanine [e]=>[c] (r_1371_26)
   H+ [extracellular] + L-phenylalanine [extracellular] => H+ [cytoplasm] + L-phenylalanine [cytoplasm]
   Genes: KLMA_10532

16629. antiport: H+ vs L-phenylalanine [e]<=>[c] (r_1468_5_rvs)
   H+ [extracellular] + L-phenylalanine [cytoplasm] => H+ [cytoplasm] + L-phenylalanine [extracellular]
   Genes: KLMA_10394

16630. symport: H+, L-phenylalanine [e]=>[c] (r_1371_27)
   H+ [extracellular] + L-phenylalanine [extracellular] => H+ [cytoplasm] + L-phenylalanine [cytoplasm]
   Genes: KLMA_10386

16631. antiport: H+ vs L-phenylalanine [e]<=>[c] (r_1468_6_rvs)
   H+ [extracellular] + L-phenylalanine [cytoplasm] => H+ [cytoplasm] + L-phenylalanine [extracellular]
   Genes: KLMA_10071

16632. symport: H+, L-phenylalanine [e]=>[c] (r_1371_28)
   H+ [extracellular] + L-phenylalanine [extracellular] => H+ [cytoplasm] + L-phenylalanine [cytoplasm]
   Genes: KLMA_70384

16633. antiport: H+ vs L-phenylalanine [e]<=>[c] (r_1468_7_rvs)
   H+ [extracellular] + L-phenylalanine [cytoplasm] => H+ [cytoplasm] + L-phenylalanine [extracellular]
   Genes: KLMA_80054

16634. symport: H+, L-phenylalanine [e]=>[c] (r_1371_29)
   H+ [extracellular] + L-phenylalanine [extracellular] => H+ [cytoplasm] + L-phenylalanine [cytoplasm]
   Genes: KLMA_80006

16635. antiport: H+ vs L-phenylalanine [e]<=>[c] (r_1468_8_rvs)
   H+ [extracellular] + L-phenylalanine [cytoplasm] => H+ [cytoplasm] + L-phenylalanine [extracellular]
   Genes: KLMA_80071

16636. symport: H+, L-phenylalanine [e]=>[c] (r_1371_3)
   H+ [extracellular] + L-phenylalanine [extracellular] => H+ [cytoplasm] + L-phenylalanine [cytoplasm]
   Genes: KLMA_10102

16637. antiport: H+ vs L-phenylalanine [e]<=>[c] (r_1468_9_rvs)
   H+ [extracellular] + L-phenylalanine [cytoplasm] => H+ [cytoplasm] + L-phenylalanine [extracellular]
   Genes: KLMA_10009

16638. symport: H+, L-phenylalanine [e]=>[c] (r_1371_30)
   H+ [extracellular] + L-phenylalanine [extracellular] => H+ [cytoplasm] + L-phenylalanine [cytoplasm]
   Genes: KLMA_80007

16639. diffusion: L-phenylalanine [e]<=>[c] (r_1663_rvs)
   L-phenylalanine [cytoplasm] => L-phenylalanine [extracellular]
   Genes: KLMA_10311

16640. symport: H+, L-phenylalanine [e]=>[c] (r_1371_31)
   H+ [extracellular] + L-phenylalanine [extracellular] => H+ [cytoplasm] + L-phenylalanine [cytoplasm]
   Genes: KLMA_60557

16641. symport: H+, L-phenylalanine [e]=>[c] (r_1371_4)
   H+ [extracellular] + L-phenylalanine [extracellular] => H+ [cytoplasm] + L-phenylalanine [cytoplasm]
   Genes: KLMA_70424

16642. symport: H+, L-phenylalanine [e]=>[c] (r_1371_5)
   H+ [extracellular] + L-phenylalanine [extracellular] => H+ [cytoplasm] + L-phenylalanine [cytoplasm]
   Genes: KLMA_80233

16643. symport: H+, L-phenylalanine [e]=>[c] (r_1371_6)
   H+ [extracellular] + L-phenylalanine [extracellular] => H+ [cytoplasm] + L-phenylalanine [cytoplasm]
   Genes: KLMA_70152

16644. symport: H+, L-phenylalanine [e]=>[c] (r_1371_7)
   H+ [extracellular] + L-phenylalanine [extracellular] => H+ [cytoplasm] + L-phenylalanine [cytoplasm]
   Genes: KLMA_80122

16645. symport: H+, L-phenylalanine [e]=>[c] (r_1371_8)
   H+ [extracellular] + L-phenylalanine [extracellular] => H+ [cytoplasm] + L-phenylalanine [cytoplasm]
   Genes: KLMA_40123

16646. symport: H+, L-phenylalanine [e]=>[c] (r_1371_9)
   H+ [extracellular] + L-phenylalanine [extracellular] => H+ [cytoplasm] + L-phenylalanine [cytoplasm]
   Genes: KLMA_10005

16647. antiport: H+ vs L-phenylalanine [e]<=>[c] (r_1468_10_fwd)
   H+ [cytoplasm] + L-phenylalanine [extracellular] => H+ [extracellular] + L-phenylalanine [cytoplasm]
   Genes: KLMA_30001

16648. antiport: H+ vs L-phenylalanine [e]<=>[c] (r_1468_11_fwd)
   H+ [cytoplasm] + L-phenylalanine [extracellular] => H+ [extracellular] + L-phenylalanine [cytoplasm]
   Genes: KLMA_50001

16649. antiport: H+ vs L-phenylalanine [e]<=>[c] (r_1468_12_fwd)
   H+ [cytoplasm] + L-phenylalanine [extracellular] => H+ [extracellular] + L-phenylalanine [cytoplasm]
   Genes: KLMA_60558

16650. antiport: H+ vs L-phenylalanine [e]<=>[c] (r_1468_13_fwd)
   H+ [cytoplasm] + L-phenylalanine [extracellular] => H+ [extracellular] + L-phenylalanine [cytoplasm]
   Genes: KLMA_70001

16651. antiport: H+ vs L-phenylalanine [e]<=>[c] (r_1468_14_fwd)
   H+ [cytoplasm] + L-phenylalanine [extracellular] => H+ [extracellular] + L-phenylalanine [cytoplasm]
   Genes: KLMA_20366

16652. antiport: H+ vs L-phenylalanine [e]<=>[c] (r_1468_15_fwd)
   H+ [cytoplasm] + L-phenylalanine [extracellular] => H+ [extracellular] + L-phenylalanine [cytoplasm]
   Genes: KLMA_30073

16653. antiport: H+ vs L-phenylalanine [e]<=>[c] (r_1468_16_fwd)
   H+ [cytoplasm] + L-phenylalanine [extracellular] => H+ [extracellular] + L-phenylalanine [cytoplasm]
   Genes: KLMA_50233

16654. antiport: H+ vs L-phenylalanine [e]<=>[c] (r_1468_17_fwd)
   H+ [cytoplasm] + L-phenylalanine [extracellular] => H+ [extracellular] + L-phenylalanine [cytoplasm]
   Genes: KLMA_50232

16655. antiport: H+ vs L-phenylalanine [e]<=>[c] (r_1468_18_fwd)
   H+ [cytoplasm] + L-phenylalanine [extracellular] => H+ [extracellular] + L-phenylalanine [cytoplasm]
   Genes: KLMA_10532

16656. antiport: H+ vs L-phenylalanine [e]<=>[c] (r_1468_19_fwd)
   H+ [cytoplasm] + L-phenylalanine [extracellular] => H+ [extracellular] + L-phenylalanine [cytoplasm]
   Genes: KLMA_40096

16657. antiport: H+ vs L-phenylalanine [e]<=>[c] (r_1468_1_fwd)
   H+ [cytoplasm] + L-phenylalanine [extracellular] => H+ [extracellular] + L-phenylalanine [cytoplasm]
   Genes: KLMA_80174

16658. antiport: H+ vs L-phenylalanine [e]<=>[c] (r_1468_20_fwd)
   H+ [cytoplasm] + L-phenylalanine [extracellular] => H+ [extracellular] + L-phenylalanine [cytoplasm]
   Genes: KLMA_20544

16659. antiport: H+ vs L-phenylalanine [e]<=>[c] (r_1468_21_fwd)
   H+ [cytoplasm] + L-phenylalanine [extracellular] => H+ [extracellular] + L-phenylalanine [cytoplasm]
   Genes: KLMA_20151

16660. antiport: H+ vs L-phenylalanine [e]<=>[c] (r_1468_22_fwd)
   H+ [cytoplasm] + L-phenylalanine [extracellular] => H+ [extracellular] + L-phenylalanine [cytoplasm]
   Genes: KLMA_40084

16661. antiport: H+ vs L-phenylalanine [e]<=>[c] (r_1468_23_fwd)
   H+ [cytoplasm] + L-phenylalanine [extracellular] => H+ [extracellular] + L-phenylalanine [cytoplasm]
   Genes: KLMA_50139

16662. antiport: H+ vs L-phenylalanine [e]<=>[c] (r_1468_2_fwd)
   H+ [cytoplasm] + L-phenylalanine [extracellular] => H+ [extracellular] + L-phenylalanine [cytoplasm]
   Genes: KLMA_40123

16663. antiport: H+ vs L-phenylalanine [e]<=>[c] (r_1468_3_fwd)
   H+ [cytoplasm] + L-phenylalanine [extracellular] => H+ [extracellular] + L-phenylalanine [cytoplasm]
   Genes: KLMA_60074

16664. antiport: H+ vs L-phenylalanine [e]<=>[c] (r_1468_4_fwd)
   H+ [cytoplasm] + L-phenylalanine [extracellular] => H+ [extracellular] + L-phenylalanine [cytoplasm]
   Genes: KLMA_10789

16665. antiport: H+ vs L-phenylalanine [e]<=>[c] (r_1468_5_fwd)
   H+ [cytoplasm] + L-phenylalanine [extracellular] => H+ [extracellular] + L-phenylalanine [cytoplasm]
   Genes: KLMA_10394

16666. antiport: H+ vs L-phenylalanine [e]<=>[c] (r_1468_6_fwd)
   H+ [cytoplasm] + L-phenylalanine [extracellular] => H+ [extracellular] + L-phenylalanine [cytoplasm]
   Genes: KLMA_10071

16667. antiport: H+ vs L-phenylalanine [e]<=>[c] (r_1468_7_fwd)
   H+ [cytoplasm] + L-phenylalanine [extracellular] => H+ [extracellular] + L-phenylalanine [cytoplasm]
   Genes: KLMA_80054

16668. antiport: H+ vs L-phenylalanine [e]<=>[c] (r_1468_8_fwd)
   H+ [cytoplasm] + L-phenylalanine [extracellular] => H+ [extracellular] + L-phenylalanine [cytoplasm]
   Genes: KLMA_80071

16669. antiport: H+ vs L-phenylalanine [e]<=>[c] (r_1468_9_fwd)
   H+ [cytoplasm] + L-phenylalanine [extracellular] => H+ [extracellular] + L-phenylalanine [cytoplasm]
   Genes: KLMA_10009

16670. diffusion: L-phenylalanine [e]<=>[c] (r_1663_fwd)
   L-phenylalanine [extracellular] => L-phenylalanine [cytoplasm]
   Genes: KLMA_10311

16671. active diffusion: L-proline [c]=>[e] (r_1266_1)
   ATP [cytoplasm] + H2O [cytoplasm] + L-proline [cytoplasm] => H+ [cytoplasm] + ADP [cytoplasm] + phosphate [cytoplasm] + L-proline [extracellular]
   Genes: KLMA_20471

16672. active diffusion: L-proline [e]=>[c] (r_1267_1)
   ATP [cytoplasm] + H2O [cytoplasm] + L-proline [extracellular] => H+ [cytoplasm] + ADP [cytoplasm] + phosphate [cytoplasm] + L-proline [cytoplasm]
   Genes: KLMA_10655

16673. active diffusion: L-proline [c]=>[e] (r_1266_2)
   ATP [cytoplasm] + H2O [cytoplasm] + L-proline [cytoplasm] => H+ [cytoplasm] + ADP [cytoplasm] + phosphate [cytoplasm] + L-proline [extracellular]
   Genes: KLMA_10655

16674. active diffusion: L-proline [e]=>[c] (r_1267_2)
   ATP [cytoplasm] + H2O [cytoplasm] + L-proline [extracellular] => H+ [cytoplasm] + ADP [cytoplasm] + phosphate [cytoplasm] + L-proline [cytoplasm]
   Genes: KLMA_40244

16675. active diffusion: L-proline [c]=>[e] (r_1266_3)
   ATP [cytoplasm] + H2O [cytoplasm] + L-proline [cytoplasm] => H+ [cytoplasm] + ADP [cytoplasm] + phosphate [cytoplasm] + L-proline [extracellular]
   Genes: KLMA_40244

16676. active diffusion: L-proline [e]=>[c] (r_1267_3)
   ATP [cytoplasm] + H2O [cytoplasm] + L-proline [extracellular] => H+ [cytoplasm] + ADP [cytoplasm] + phosphate [cytoplasm] + L-proline [cytoplasm]
   Genes: KLMA_40245

16677. active diffusion: L-proline [c]=>[e] (r_1266_4)
   ATP [cytoplasm] + H2O [cytoplasm] + L-proline [cytoplasm] => H+ [cytoplasm] + ADP [cytoplasm] + phosphate [cytoplasm] + L-proline [extracellular]
   Genes: KLMA_40245

16678. active diffusion: L-proline [e]=>[c] (r_1267_4)
   ATP [cytoplasm] + H2O [cytoplasm] + L-proline [extracellular] => H+ [cytoplasm] + ADP [cytoplasm] + phosphate [cytoplasm] + L-proline [cytoplasm]
   Genes: KLMA_10653

16679. active diffusion: L-proline [c]=>[e] (r_1266_5)
   ATP [cytoplasm] + H2O [cytoplasm] + L-proline [cytoplasm] => H+ [cytoplasm] + ADP [cytoplasm] + phosphate [cytoplasm] + L-proline [extracellular]
   Genes: KLMA_10653

16680. symport: H+, L-proline [e]<=>[c] (r_1372_1_fwd)
   H+ [extracellular] + L-proline [extracellular] => H+ [cytoplasm] + L-proline [cytoplasm]
   Genes: KLMA_20258

16681. symport: H+, L-proline [e]<=>[c] (r_1372_1_rvs)
   H+ [cytoplasm] + L-proline [cytoplasm] => H+ [extracellular] + L-proline [extracellular]
   Genes: KLMA_20258

16682. symport: H+, L-proline [e]<=>[c] (r_1372_2_fwd)
   H+ [extracellular] + L-proline [extracellular] => H+ [cytoplasm] + L-proline [cytoplasm]
   Genes: KLMA_60073

16683. symport: H+, L-proline [e]<=>[c] (r_1372_2_rvs)
   H+ [cytoplasm] + L-proline [cytoplasm] => H+ [extracellular] + L-proline [extracellular]
   Genes: KLMA_60073

16684. symport: H+, L-proline [e]=>[c] (r_1373_1)
   H+ [extracellular] + L-proline [extracellular] => H+ [cytoplasm] + L-proline [cytoplasm]
   Genes: KLMA_50040

16685. antiport: H+ vs L-proline [e]<=>[c] (r_1469_10_rvs)
   H+ [extracellular] + L-proline [cytoplasm] => H+ [cytoplasm] + L-proline [extracellular]
   Genes: KLMA_30001

16686. symport: H+, L-proline [e]=>[c] (r_1373_10)
   H+ [extracellular] + L-proline [extracellular] => H+ [cytoplasm] + L-proline [cytoplasm]
   Genes: KLMA_20833

16687. antiport: H+ vs L-proline [e]<=>[c] (r_1469_11_rvs)
   H+ [extracellular] + L-proline [cytoplasm] => H+ [cytoplasm] + L-proline [extracellular]
   Genes: KLMA_50001

16688. symport: H+, L-proline [e]=>[c] (r_1373_11)
   H+ [extracellular] + L-proline [extracellular] => H+ [cytoplasm] + L-proline [cytoplasm]
   Genes: KLMA_50637

16689. antiport: H+ vs L-proline [e]<=>[c] (r_1469_12_rvs)
   H+ [extracellular] + L-proline [cytoplasm] => H+ [cytoplasm] + L-proline [extracellular]
   Genes: KLMA_60558

16690. symport: H+, L-proline [e]=>[c] (r_1373_12)
   H+ [extracellular] + L-proline [extracellular] => H+ [cytoplasm] + L-proline [cytoplasm]
   Genes: KLMA_10106

16691. antiport: H+ vs L-proline [e]<=>[c] (r_1469_13_rvs)
   H+ [extracellular] + L-proline [cytoplasm] => H+ [cytoplasm] + L-proline [extracellular]
   Genes: KLMA_70001

16692. symport: H+, L-proline [e]=>[c] (r_1373_13)
   H+ [extracellular] + L-proline [extracellular] => H+ [cytoplasm] + L-proline [cytoplasm]
   Genes: KLMA_60074

16693. antiport: H+ vs L-proline [e]<=>[c] (r_1469_14_rvs)
   H+ [extracellular] + L-proline [cytoplasm] => H+ [cytoplasm] + L-proline [extracellular]
   Genes: KLMA_20366

16694. symport: H+, L-proline [e]=>[c] (r_1373_14)
   H+ [extracellular] + L-proline [extracellular] => H+ [cytoplasm] + L-proline [cytoplasm]
   Genes: KLMA_10394

16695. antiport: H+ vs L-proline [e]<=>[c] (r_1469_15_rvs)
   H+ [extracellular] + L-proline [cytoplasm] => H+ [cytoplasm] + L-proline [extracellular]
   Genes: KLMA_30073

16696. symport: H+, L-proline [e]=>[c] (r_1373_15)
   H+ [extracellular] + L-proline [extracellular] => H+ [cytoplasm] + L-proline [cytoplasm]
   Genes: KLMA_10071

16697. antiport: H+ vs L-proline [e]<=>[c] (r_1469_16_rvs)
   H+ [extracellular] + L-proline [cytoplasm] => H+ [cytoplasm] + L-proline [extracellular]
   Genes: KLMA_50233

16698. symport: H+, L-proline [e]=>[c] (r_1373_16)
   H+ [extracellular] + L-proline [extracellular] => H+ [cytoplasm] + L-proline [cytoplasm]
   Genes: KLMA_80054

16699. antiport: H+ vs L-proline [e]<=>[c] (r_1469_17_rvs)
   H+ [extracellular] + L-proline [cytoplasm] => H+ [cytoplasm] + L-proline [extracellular]
   Genes: KLMA_50232

16700. symport: H+, L-proline [e]=>[c] (r_1373_17)
   H+ [extracellular] + L-proline [extracellular] => H+ [cytoplasm] + L-proline [cytoplasm]
   Genes: KLMA_30509

16701. antiport: H+ vs L-proline [e]<=>[c] (r_1469_18_rvs)
   H+ [extracellular] + L-proline [cytoplasm] => H+ [cytoplasm] + L-proline [extracellular]
   Genes: KLMA_10532

16702. symport: H+, L-proline [e]=>[c] (r_1373_18)
   H+ [extracellular] + L-proline [extracellular] => H+ [cytoplasm] + L-proline [cytoplasm]
   Genes: KLMA_10107

16703. antiport: H+ vs L-proline [e]<=>[c] (r_1469_19_rvs)
   H+ [extracellular] + L-proline [cytoplasm] => H+ [cytoplasm] + L-proline [extracellular]
   Genes: KLMA_40096

16704. symport: H+, L-proline [e]=>[c] (r_1373_19)
   H+ [extracellular] + L-proline [extracellular] => H+ [cytoplasm] + L-proline [cytoplasm]
   Genes: KLMA_30073

16705. antiport: H+ vs L-proline [e]<=>[c] (r_1469_1_rvs)
   H+ [extracellular] + L-proline [cytoplasm] => H+ [cytoplasm] + L-proline [extracellular]
   Genes: KLMA_80174

16706. symport: H+, L-proline [e]=>[c] (r_1373_2)
   H+ [extracellular] + L-proline [extracellular] => H+ [cytoplasm] + L-proline [cytoplasm]
   Genes: KLMA_70214

16707. antiport: H+ vs L-proline [e]<=>[c] (r_1469_20_rvs)
   H+ [extracellular] + L-proline [cytoplasm] => H+ [cytoplasm] + L-proline [extracellular]
   Genes: KLMA_20544

16708. symport: H+, L-proline [e]=>[c] (r_1373_20)
   H+ [extracellular] + L-proline [extracellular] => H+ [cytoplasm] + L-proline [cytoplasm]
   Genes: KLMA_80416

16709. antiport: H+ vs L-proline [e]<=>[c] (r_1469_21_rvs)
   H+ [extracellular] + L-proline [cytoplasm] => H+ [cytoplasm] + L-proline [extracellular]
   Genes: KLMA_20151

16710. symport: H+, L-proline [e]=>[c] (r_1373_21)
   H+ [extracellular] + L-proline [extracellular] => H+ [cytoplasm] + L-proline [cytoplasm]
   Genes: KLMA_30017

16711. antiport: H+ vs L-proline [e]<=>[c] (r_1469_22_rvs)
   H+ [extracellular] + L-proline [cytoplasm] => H+ [cytoplasm] + L-proline [extracellular]
   Genes: KLMA_40084

16712. symport: H+, L-proline [e]=>[c] (r_1373_22)
   H+ [extracellular] + L-proline [extracellular] => H+ [cytoplasm] + L-proline [cytoplasm]
   Genes: KLMA_60221

16713. antiport: H+ vs L-proline [e]<=>[c] (r_1469_23_rvs)
   H+ [extracellular] + L-proline [cytoplasm] => H+ [cytoplasm] + L-proline [extracellular]
   Genes: KLMA_50139

16714. symport: H+, L-proline [e]=>[c] (r_1373_23)
   H+ [extracellular] + L-proline [extracellular] => H+ [cytoplasm] + L-proline [cytoplasm]
   Genes: KLMA_50232

16715. antiport: H+ vs L-proline [e]<=>[c] (r_1469_2_rvs)
   H+ [extracellular] + L-proline [cytoplasm] => H+ [cytoplasm] + L-proline [extracellular]
   Genes: KLMA_40123

16716. symport: H+, L-proline [e]=>[c] (r_1373_24)
   H+ [extracellular] + L-proline [extracellular] => H+ [cytoplasm] + L-proline [cytoplasm]
   Genes: KLMA_30352

16717. antiport: H+ vs L-proline [e]<=>[c] (r_1469_3_rvs)
   H+ [extracellular] + L-proline [cytoplasm] => H+ [cytoplasm] + L-proline [extracellular]
   Genes: KLMA_60074

16718. symport: H+, L-proline [e]=>[c] (r_1373_25)
   H+ [extracellular] + L-proline [extracellular] => H+ [cytoplasm] + L-proline [cytoplasm]
   Genes: KLMA_50507

16719. antiport: H+ vs L-proline [e]<=>[c] (r_1469_4_rvs)
   H+ [extracellular] + L-proline [cytoplasm] => H+ [cytoplasm] + L-proline [extracellular]
   Genes: KLMA_10789

16720. symport: H+, L-proline [e]=>[c] (r_1373_26)
   H+ [extracellular] + L-proline [extracellular] => H+ [cytoplasm] + L-proline [cytoplasm]
   Genes: KLMA_10532

16721. antiport: H+ vs L-proline [e]<=>[c] (r_1469_5_rvs)
   H+ [extracellular] + L-proline [cytoplasm] => H+ [cytoplasm] + L-proline [extracellular]
   Genes: KLMA_10394

16722. symport: H+, L-proline [e]=>[c] (r_1373_27)
   H+ [extracellular] + L-proline [extracellular] => H+ [cytoplasm] + L-proline [cytoplasm]
   Genes: KLMA_10386

16723. antiport: H+ vs L-proline [e]<=>[c] (r_1469_6_rvs)
   H+ [extracellular] + L-proline [cytoplasm] => H+ [cytoplasm] + L-proline [extracellular]
   Genes: KLMA_10071

16724. symport: H+, L-proline [e]=>[c] (r_1373_28)
   H+ [extracellular] + L-proline [extracellular] => H+ [cytoplasm] + L-proline [cytoplasm]
   Genes: KLMA_70384

16725. antiport: H+ vs L-proline [e]<=>[c] (r_1469_7_rvs)
   H+ [extracellular] + L-proline [cytoplasm] => H+ [cytoplasm] + L-proline [extracellular]
   Genes: KLMA_80054

16726. symport: H+, L-proline [e]=>[c] (r_1373_29)
   H+ [extracellular] + L-proline [extracellular] => H+ [cytoplasm] + L-proline [cytoplasm]
   Genes: KLMA_80006

16727. antiport: H+ vs L-proline [e]<=>[c] (r_1469_8_rvs)
   H+ [extracellular] + L-proline [cytoplasm] => H+ [cytoplasm] + L-proline [extracellular]
   Genes: KLMA_80071

16728. symport: H+, L-proline [e]=>[c] (r_1373_3)
   H+ [extracellular] + L-proline [extracellular] => H+ [cytoplasm] + L-proline [cytoplasm]
   Genes: KLMA_10102

16729. antiport: H+ vs L-proline [e]<=>[c] (r_1469_9_rvs)
   H+ [extracellular] + L-proline [cytoplasm] => H+ [cytoplasm] + L-proline [extracellular]
   Genes: KLMA_10009

16730. symport: H+, L-proline [e]=>[c] (r_1373_30)
   H+ [extracellular] + L-proline [extracellular] => H+ [cytoplasm] + L-proline [cytoplasm]
   Genes: KLMA_80007

16731. symport: H+, L-proline [e]=>[c] (r_1373_31)
   H+ [extracellular] + L-proline [extracellular] => H+ [cytoplasm] + L-proline [cytoplasm]
   Genes: KLMA_60557

16732. symport: H+, L-proline [e]=>[c] (r_1373_4)
   H+ [extracellular] + L-proline [extracellular] => H+ [cytoplasm] + L-proline [cytoplasm]
   Genes: KLMA_70424

16733. symport: H+, L-proline [e]=>[c] (r_1373_5)
   H+ [extracellular] + L-proline [extracellular] => H+ [cytoplasm] + L-proline [cytoplasm]
   Genes: KLMA_80233

16734. symport: H+, L-proline [e]=>[c] (r_1373_6)
   H+ [extracellular] + L-proline [extracellular] => H+ [cytoplasm] + L-proline [cytoplasm]
   Genes: KLMA_70152

16735. symport: H+, L-proline [e]=>[c] (r_1373_7)
   H+ [extracellular] + L-proline [extracellular] => H+ [cytoplasm] + L-proline [cytoplasm]
   Genes: KLMA_80122

16736. symport: H+, L-proline [e]=>[c] (r_1373_8)
   H+ [extracellular] + L-proline [extracellular] => H+ [cytoplasm] + L-proline [cytoplasm]
   Genes: KLMA_40123

16737. symport: H+, L-proline [e]=>[c] (r_1373_9)
   H+ [extracellular] + L-proline [extracellular] => H+ [cytoplasm] + L-proline [cytoplasm]
   Genes: KLMA_10005

16738. antiport: H+ vs L-proline [e]<=>[c] (r_1469_10_fwd)
   H+ [cytoplasm] + L-proline [extracellular] => H+ [extracellular] + L-proline [cytoplasm]
   Genes: KLMA_30001

16739. antiport: H+ vs L-proline [e]<=>[c] (r_1469_11_fwd)
   H+ [cytoplasm] + L-proline [extracellular] => H+ [extracellular] + L-proline [cytoplasm]
   Genes: KLMA_50001

16740. antiport: H+ vs L-proline [e]<=>[c] (r_1469_12_fwd)
   H+ [cytoplasm] + L-proline [extracellular] => H+ [extracellular] + L-proline [cytoplasm]
   Genes: KLMA_60558

16741. antiport: H+ vs L-proline [e]<=>[c] (r_1469_13_fwd)
   H+ [cytoplasm] + L-proline [extracellular] => H+ [extracellular] + L-proline [cytoplasm]
   Genes: KLMA_70001

16742. antiport: H+ vs L-proline [e]<=>[c] (r_1469_14_fwd)
   H+ [cytoplasm] + L-proline [extracellular] => H+ [extracellular] + L-proline [cytoplasm]
   Genes: KLMA_20366

16743. antiport: H+ vs L-proline [e]<=>[c] (r_1469_15_fwd)
   H+ [cytoplasm] + L-proline [extracellular] => H+ [extracellular] + L-proline [cytoplasm]
   Genes: KLMA_30073

16744. antiport: H+ vs L-proline [e]<=>[c] (r_1469_16_fwd)
   H+ [cytoplasm] + L-proline [extracellular] => H+ [extracellular] + L-proline [cytoplasm]
   Genes: KLMA_50233

16745. antiport: H+ vs L-proline [e]<=>[c] (r_1469_17_fwd)
   H+ [cytoplasm] + L-proline [extracellular] => H+ [extracellular] + L-proline [cytoplasm]
   Genes: KLMA_50232

16746. antiport: H+ vs L-proline [e]<=>[c] (r_1469_18_fwd)
   H+ [cytoplasm] + L-proline [extracellular] => H+ [extracellular] + L-proline [cytoplasm]
   Genes: KLMA_10532

16747. antiport: H+ vs L-proline [e]<=>[c] (r_1469_19_fwd)
   H+ [cytoplasm] + L-proline [extracellular] => H+ [extracellular] + L-proline [cytoplasm]
   Genes: KLMA_40096

16748. antiport: H+ vs L-proline [e]<=>[c] (r_1469_1_fwd)
   H+ [cytoplasm] + L-proline [extracellular] => H+ [extracellular] + L-proline [cytoplasm]
   Genes: KLMA_80174

16749. antiport: H+ vs L-proline [e]<=>[c] (r_1469_20_fwd)
   H+ [cytoplasm] + L-proline [extracellular] => H+ [extracellular] + L-proline [cytoplasm]
   Genes: KLMA_20544

16750. antiport: H+ vs L-proline [e]<=>[c] (r_1469_21_fwd)
   H+ [cytoplasm] + L-proline [extracellular] => H+ [extracellular] + L-proline [cytoplasm]
   Genes: KLMA_20151

16751. antiport: H+ vs L-proline [e]<=>[c] (r_1469_22_fwd)
   H+ [cytoplasm] + L-proline [extracellular] => H+ [extracellular] + L-proline [cytoplasm]
   Genes: KLMA_40084

16752. antiport: H+ vs L-proline [e]<=>[c] (r_1469_23_fwd)
   H+ [cytoplasm] + L-proline [extracellular] => H+ [extracellular] + L-proline [cytoplasm]
   Genes: KLMA_50139

16753. antiport: H+ vs L-proline [e]<=>[c] (r_1469_2_fwd)
   H+ [cytoplasm] + L-proline [extracellular] => H+ [extracellular] + L-proline [cytoplasm]
   Genes: KLMA_40123

16754. antiport: H+ vs L-proline [e]<=>[c] (r_1469_3_fwd)
   H+ [cytoplasm] + L-proline [extracellular] => H+ [extracellular] + L-proline [cytoplasm]
   Genes: KLMA_60074

16755. antiport: H+ vs L-proline [e]<=>[c] (r_1469_4_fwd)
   H+ [cytoplasm] + L-proline [extracellular] => H+ [extracellular] + L-proline [cytoplasm]
   Genes: KLMA_10789

16756. antiport: H+ vs L-proline [e]<=>[c] (r_1469_5_fwd)
   H+ [cytoplasm] + L-proline [extracellular] => H+ [extracellular] + L-proline [cytoplasm]
   Genes: KLMA_10394

16757. antiport: H+ vs L-proline [e]<=>[c] (r_1469_6_fwd)
   H+ [cytoplasm] + L-proline [extracellular] => H+ [extracellular] + L-proline [cytoplasm]
   Genes: KLMA_10071

16758. antiport: H+ vs L-proline [e]<=>[c] (r_1469_7_fwd)
   H+ [cytoplasm] + L-proline [extracellular] => H+ [extracellular] + L-proline [cytoplasm]
   Genes: KLMA_80054

16759. antiport: H+ vs L-proline [e]<=>[c] (r_1469_8_fwd)
   H+ [cytoplasm] + L-proline [extracellular] => H+ [extracellular] + L-proline [cytoplasm]
   Genes: KLMA_80071

16760. antiport: H+ vs L-proline [e]<=>[c] (r_1469_9_fwd)
   H+ [cytoplasm] + L-proline [extracellular] => H+ [extracellular] + L-proline [cytoplasm]
   Genes: KLMA_10009

16761. active diffusion: L-tryptophan [c]=>[e] (r_1270_1)
   ATP [cytoplasm] + H2O [cytoplasm] + L-tryptophan [cytoplasm] => H+ [cytoplasm] + ADP [cytoplasm] + phosphate [cytoplasm] + L-tryptophan [extracellular]
   Genes: KLMA_20471

16762. active diffusion: L-tryptophan [e]=>[c] (r_1271_1)
   ATP [cytoplasm] + H2O [cytoplasm] + L-tryptophan [extracellular] => H+ [cytoplasm] + ADP [cytoplasm] + phosphate [cytoplasm] + L-tryptophan [cytoplasm]
   Genes: KLMA_10655

16763. active diffusion: L-tryptophan [c]=>[e] (r_1270_2)
   ATP [cytoplasm] + H2O [cytoplasm] + L-tryptophan [cytoplasm] => H+ [cytoplasm] + ADP [cytoplasm] + phosphate [cytoplasm] + L-tryptophan [extracellular]
   Genes: KLMA_10655

16764. active diffusion: L-tryptophan [e]=>[c] (r_1271_2)
   ATP [cytoplasm] + H2O [cytoplasm] + L-tryptophan [extracellular] => H+ [cytoplasm] + ADP [cytoplasm] + phosphate [cytoplasm] + L-tryptophan [cytoplasm]
   Genes: KLMA_40244

16765. active diffusion: L-tryptophan [c]=>[e] (r_1270_3)
   ATP [cytoplasm] + H2O [cytoplasm] + L-tryptophan [cytoplasm] => H+ [cytoplasm] + ADP [cytoplasm] + phosphate [cytoplasm] + L-tryptophan [extracellular]
   Genes: KLMA_40244

16766. active diffusion: L-tryptophan [e]=>[c] (r_1271_3)
   ATP [cytoplasm] + H2O [cytoplasm] + L-tryptophan [extracellular] => H+ [cytoplasm] + ADP [cytoplasm] + phosphate [cytoplasm] + L-tryptophan [cytoplasm]
   Genes: KLMA_40245

16767. active diffusion: L-tryptophan [c]=>[e] (r_1270_4)
   ATP [cytoplasm] + H2O [cytoplasm] + L-tryptophan [cytoplasm] => H+ [cytoplasm] + ADP [cytoplasm] + phosphate [cytoplasm] + L-tryptophan [extracellular]
   Genes: KLMA_40245

16768. active diffusion: L-tryptophan [e]=>[c] (r_1271_4)
   ATP [cytoplasm] + H2O [cytoplasm] + L-tryptophan [extracellular] => H+ [cytoplasm] + ADP [cytoplasm] + phosphate [cytoplasm] + L-tryptophan [cytoplasm]
   Genes: KLMA_10653

16769. active diffusion: L-tryptophan [c]=>[e] (r_1270_5)
   ATP [cytoplasm] + H2O [cytoplasm] + L-tryptophan [cytoplasm] => H+ [cytoplasm] + ADP [cytoplasm] + phosphate [cytoplasm] + L-tryptophan [extracellular]
   Genes: KLMA_10653

16770. symport: H+, L-tryptophan [e]=>[c] (r_1377_1)
   H+ [extracellular] + L-tryptophan [extracellular] => H+ [cytoplasm] + L-tryptophan [cytoplasm]
   Genes: KLMA_50040

16771. antiport: H+ vs L-tryptophan [e]<=>[c] (r_1473_10_rvs)
   L-tryptophan [cytoplasm] + H+ [extracellular] => H+ [cytoplasm] + L-tryptophan [extracellular]
   Genes: KLMA_30001

16772. symport: H+, L-tryptophan [e]=>[c] (r_1377_10)
   H+ [extracellular] + L-tryptophan [extracellular] => H+ [cytoplasm] + L-tryptophan [cytoplasm]
   Genes: KLMA_10005

16773. antiport: H+ vs L-tryptophan [e]<=>[c] (r_1473_11_rvs)
   L-tryptophan [cytoplasm] + H+ [extracellular] => H+ [cytoplasm] + L-tryptophan [extracellular]
   Genes: KLMA_50001

16774. symport: H+, L-tryptophan [e]=>[c] (r_1377_11)
   H+ [extracellular] + L-tryptophan [extracellular] => H+ [cytoplasm] + L-tryptophan [cytoplasm]
   Genes: KLMA_20833

16775. antiport: H+ vs L-tryptophan [e]<=>[c] (r_1473_12_rvs)
   L-tryptophan [cytoplasm] + H+ [extracellular] => H+ [cytoplasm] + L-tryptophan [extracellular]
   Genes: KLMA_60558

16776. symport: H+, L-tryptophan [e]=>[c] (r_1377_12)
   H+ [extracellular] + L-tryptophan [extracellular] => H+ [cytoplasm] + L-tryptophan [cytoplasm]
   Genes: KLMA_50637

16777. antiport: H+ vs L-tryptophan [e]<=>[c] (r_1473_13_rvs)
   L-tryptophan [cytoplasm] + H+ [extracellular] => H+ [cytoplasm] + L-tryptophan [extracellular]
   Genes: KLMA_70001

16778. symport: H+, L-tryptophan [e]=>[c] (r_1377_13)
   H+ [extracellular] + L-tryptophan [extracellular] => H+ [cytoplasm] + L-tryptophan [cytoplasm]
   Genes: KLMA_10106

16779. antiport: H+ vs L-tryptophan [e]<=>[c] (r_1473_14_rvs)
   L-tryptophan [cytoplasm] + H+ [extracellular] => H+ [cytoplasm] + L-tryptophan [extracellular]
   Genes: KLMA_20366

16780. symport: H+, L-tryptophan [e]=>[c] (r_1377_14)
   H+ [extracellular] + L-tryptophan [extracellular] => H+ [cytoplasm] + L-tryptophan [cytoplasm]
   Genes: KLMA_60074

16781. antiport: H+ vs L-tryptophan [e]<=>[c] (r_1473_15_rvs)
   L-tryptophan [cytoplasm] + H+ [extracellular] => H+ [cytoplasm] + L-tryptophan [extracellular]
   Genes: KLMA_30073

16782. symport: H+, L-tryptophan [e]=>[c] (r_1377_15)
   H+ [extracellular] + L-tryptophan [extracellular] => H+ [cytoplasm] + L-tryptophan [cytoplasm]
   Genes: KLMA_10394

16783. antiport: H+ vs L-tryptophan [e]<=>[c] (r_1473_16_rvs)
   L-tryptophan [cytoplasm] + H+ [extracellular] => H+ [cytoplasm] + L-tryptophan [extracellular]
   Genes: KLMA_80416

16784. symport: H+, L-tryptophan [e]=>[c] (r_1377_16)
   H+ [extracellular] + L-tryptophan [extracellular] => H+ [cytoplasm] + L-tryptophan [cytoplasm]
   Genes: KLMA_10071

16785. antiport: H+ vs L-tryptophan [e]<=>[c] (r_1473_17_rvs)
   L-tryptophan [cytoplasm] + H+ [extracellular] => H+ [cytoplasm] + L-tryptophan [extracellular]
   Genes: KLMA_50233

16786. symport: H+, L-tryptophan [e]=>[c] (r_1377_17)
   H+ [extracellular] + L-tryptophan [extracellular] => H+ [cytoplasm] + L-tryptophan [cytoplasm]
   Genes: KLMA_80054

16787. antiport: H+ vs L-tryptophan [e]<=>[c] (r_1473_18_rvs)
   L-tryptophan [cytoplasm] + H+ [extracellular] => H+ [cytoplasm] + L-tryptophan [extracellular]
   Genes: KLMA_50232

16788. symport: H+, L-tryptophan [e]=>[c] (r_1377_18)
   H+ [extracellular] + L-tryptophan [extracellular] => H+ [cytoplasm] + L-tryptophan [cytoplasm]
   Genes: KLMA_30509

16789. antiport: H+ vs L-tryptophan [e]<=>[c] (r_1473_19_rvs)
   L-tryptophan [cytoplasm] + H+ [extracellular] => H+ [cytoplasm] + L-tryptophan [extracellular]
   Genes: KLMA_10532

16790. symport: H+, L-tryptophan [e]=>[c] (r_1377_19)
   H+ [extracellular] + L-tryptophan [extracellular] => H+ [cytoplasm] + L-tryptophan [cytoplasm]
   Genes: KLMA_10107

16791. antiport: H+ vs L-tryptophan [e]<=>[c] (r_1473_1_rvs)
   L-tryptophan [cytoplasm] + H+ [extracellular] => H+ [cytoplasm] + L-tryptophan [extracellular]
   Genes: KLMA_80174

16792. symport: H+, L-tryptophan [e]=>[c] (r_1377_2)
   H+ [extracellular] + L-tryptophan [extracellular] => H+ [cytoplasm] + L-tryptophan [cytoplasm]
   Genes: KLMA_70214

16793. antiport: H+ vs L-tryptophan [e]<=>[c] (r_1473_20_rvs)
   L-tryptophan [cytoplasm] + H+ [extracellular] => H+ [cytoplasm] + L-tryptophan [extracellular]
   Genes: KLMA_40096

16794. symport: H+, L-tryptophan [e]=>[c] (r_1377_20)
   H+ [extracellular] + L-tryptophan [extracellular] => H+ [cytoplasm] + L-tryptophan [cytoplasm]
   Genes: KLMA_30073

16795. antiport: H+ vs L-tryptophan [e]<=>[c] (r_1473_21_rvs)
   L-tryptophan [cytoplasm] + H+ [extracellular] => H+ [cytoplasm] + L-tryptophan [extracellular]
   Genes: KLMA_20544

16796. symport: H+, L-tryptophan [e]=>[c] (r_1377_21)
   H+ [extracellular] + L-tryptophan [extracellular] => H+ [cytoplasm] + L-tryptophan [cytoplasm]
   Genes: KLMA_80416

16797. antiport: H+ vs L-tryptophan [e]<=>[c] (r_1473_22_rvs)
   L-tryptophan [cytoplasm] + H+ [extracellular] => H+ [cytoplasm] + L-tryptophan [extracellular]
   Genes: KLMA_20151

16798. symport: H+, L-tryptophan [e]=>[c] (r_1377_22)
   H+ [extracellular] + L-tryptophan [extracellular] => H+ [cytoplasm] + L-tryptophan [cytoplasm]
   Genes: KLMA_30017

16799. antiport: H+ vs L-tryptophan [e]<=>[c] (r_1473_23_rvs)
   L-tryptophan [cytoplasm] + H+ [extracellular] => H+ [cytoplasm] + L-tryptophan [extracellular]
   Genes: KLMA_40084

16800. symport: H+, L-tryptophan [e]=>[c] (r_1377_23)
   H+ [extracellular] + L-tryptophan [extracellular] => H+ [cytoplasm] + L-tryptophan [cytoplasm]
   Genes: KLMA_60221

16801. antiport: H+ vs L-tryptophan [e]<=>[c] (r_1473_24_rvs)
   L-tryptophan [cytoplasm] + H+ [extracellular] => H+ [cytoplasm] + L-tryptophan [extracellular]
   Genes: KLMA_50139

16802. symport: H+, L-tryptophan [e]=>[c] (r_1377_24)
   H+ [extracellular] + L-tryptophan [extracellular] => H+ [cytoplasm] + L-tryptophan [cytoplasm]
   Genes: KLMA_50232

16803. antiport: H+ vs L-tryptophan [e]<=>[c] (r_1473_2_rvs)
   L-tryptophan [cytoplasm] + H+ [extracellular] => H+ [cytoplasm] + L-tryptophan [extracellular]
   Genes: KLMA_40123

16804. symport: H+, L-tryptophan [e]=>[c] (r_1377_25)
   H+ [extracellular] + L-tryptophan [extracellular] => H+ [cytoplasm] + L-tryptophan [cytoplasm]
   Genes: KLMA_30352

16805. antiport: H+ vs L-tryptophan [e]<=>[c] (r_1473_3_rvs)
   L-tryptophan [cytoplasm] + H+ [extracellular] => H+ [cytoplasm] + L-tryptophan [extracellular]
   Genes: KLMA_60074

16806. symport: H+, L-tryptophan [e]=>[c] (r_1377_26)
   H+ [extracellular] + L-tryptophan [extracellular] => H+ [cytoplasm] + L-tryptophan [cytoplasm]
   Genes: KLMA_50507

16807. antiport: H+ vs L-tryptophan [e]<=>[c] (r_1473_4_rvs)
   L-tryptophan [cytoplasm] + H+ [extracellular] => H+ [cytoplasm] + L-tryptophan [extracellular]
   Genes: KLMA_10789

16808. symport: H+, L-tryptophan [e]=>[c] (r_1377_27)
   H+ [extracellular] + L-tryptophan [extracellular] => H+ [cytoplasm] + L-tryptophan [cytoplasm]
   Genes: KLMA_10532

16809. antiport: H+ vs L-tryptophan [e]<=>[c] (r_1473_5_rvs)
   L-tryptophan [cytoplasm] + H+ [extracellular] => H+ [cytoplasm] + L-tryptophan [extracellular]
   Genes: KLMA_10394

16810. symport: H+, L-tryptophan [e]=>[c] (r_1377_28)
   H+ [extracellular] + L-tryptophan [extracellular] => H+ [cytoplasm] + L-tryptophan [cytoplasm]
   Genes: KLMA_10386

16811. antiport: H+ vs L-tryptophan [e]<=>[c] (r_1473_6_rvs)
   L-tryptophan [cytoplasm] + H+ [extracellular] => H+ [cytoplasm] + L-tryptophan [extracellular]
   Genes: KLMA_10071

16812. symport: H+, L-tryptophan [e]=>[c] (r_1377_29)
   H+ [extracellular] + L-tryptophan [extracellular] => H+ [cytoplasm] + L-tryptophan [cytoplasm]
   Genes: KLMA_70384

16813. antiport: H+ vs L-tryptophan [e]<=>[c] (r_1473_7_rvs)
   L-tryptophan [cytoplasm] + H+ [extracellular] => H+ [cytoplasm] + L-tryptophan [extracellular]
   Genes: KLMA_80054

16814. symport: H+, L-tryptophan [e]=>[c] (r_1377_3)
   H+ [extracellular] + L-tryptophan [extracellular] => H+ [cytoplasm] + L-tryptophan [cytoplasm]
   Genes: KLMA_20681

16815. antiport: H+ vs L-tryptophan [e]<=>[c] (r_1473_8_rvs)
   L-tryptophan [cytoplasm] + H+ [extracellular] => H+ [cytoplasm] + L-tryptophan [extracellular]
   Genes: KLMA_80071

16816. symport: H+, L-tryptophan [e]=>[c] (r_1377_30)
   H+ [extracellular] + L-tryptophan [extracellular] => H+ [cytoplasm] + L-tryptophan [cytoplasm]
   Genes: KLMA_80006

16817. antiport: H+ vs L-tryptophan [e]<=>[c] (r_1473_9_rvs)
   L-tryptophan [cytoplasm] + H+ [extracellular] => H+ [cytoplasm] + L-tryptophan [extracellular]
   Genes: KLMA_10009

16818. symport: H+, L-tryptophan [e]=>[c] (r_1377_31)
   H+ [extracellular] + L-tryptophan [extracellular] => H+ [cytoplasm] + L-tryptophan [cytoplasm]
   Genes: KLMA_80007

16819. symport: H+, L-tryptophan [e]=>[c] (r_1377_32)
   H+ [extracellular] + L-tryptophan [extracellular] => H+ [cytoplasm] + L-tryptophan [cytoplasm]
   Genes: KLMA_60557

16820. symport: H+, L-tryptophan [e]=>[c] (r_1377_4)
   H+ [extracellular] + L-tryptophan [extracellular] => H+ [cytoplasm] + L-tryptophan [cytoplasm]
   Genes: KLMA_10102

16821. symport: H+, L-tryptophan [e]=>[c] (r_1377_5)
   H+ [extracellular] + L-tryptophan [extracellular] => H+ [cytoplasm] + L-tryptophan [cytoplasm]
   Genes: KLMA_70424

16822. symport: H+, L-tryptophan [e]=>[c] (r_1377_6)
   H+ [extracellular] + L-tryptophan [extracellular] => H+ [cytoplasm] + L-tryptophan [cytoplasm]
   Genes: KLMA_80233